2702.524 (emmamglass/bacterialvaginosis_interactions): Nicotinate and nicotinamide metabolism
Organism: Gardnerella vaginalis
12 reactions and 14 genes.
The model file names no subsystems; reactions are grouped by the subsystem or pathway that their identifiers have in BiGG, VMH, KEGG or MetaCyc, so a group may be only a fragment of its pathway.
Identifiers like gvg:HMPREF0421_20594 are KEGG genes, often of other species, which seem to stand in for this genome's matching genes.

1. Rxnbwi-19.X, EC 2.7.1.23
   ATP + NAD <-> NADP + ADP + H+  (cytosol)
   Genes: gvg:HMPREF0421_20594

2. NAD diphosphatase, EC 3.6.1.22, 3.6.1.9
   H2O + NAD -> AMP + 2 H+ + Nicotinamide ribonucleotide  (cytosol)
   Genes: poc:NCTC13071_01717

3. Nicotinamide-D-ribonucleotide amidohydrolase, EC 3.5.1.42
   Nicotinamide ribonucleotide + H2O <-> Nicotinate ribonucleotide + NH3  (cytosol)
   Genes: gvg:HMPREF0421_20869

4. Nicotinate D-ribonucleotide phosphohydrolase, EC 3.1.3.5
   H2O + Nicotinate ribonucleotide -> Nicotinate D-ribonucleoside + Phosphate  (cytosol)
   Genes: bih:BIP78_1623

5. Atp:Nicotinamide-Nucleotide Adenylyltransferase, Nucleus, EC 2.7.7.1, 2.7.7.18
   ATP + Nicotinate ribonucleotide -> PPi + Deamido-NAD  (cytosol)
   Genes: gvh:HMPREF9231_0707 or mul:MUL_3692

6. Nad(+) Synthase (Glutamine-Hydrolysing), EC 6.3.5.1
   Deamido-NAD + H2O + ATP + L-Glutamine -> NAD + PPi + AMP + L-Glutamate + 2 H+  (cytosol)
   Genes: gvh:HMPREF9231_0920

7. Deamino-NAD+ nucleotidohydrolase, EC 3.6.1.22, 3.6.1.9
   H2O + Deamido-NAD <-> AMP + 2 H+ + Nicotinate ribonucleotide  (cytosol)
   Genes: poc:NCTC13071_01717

8. Nicotinate Phosphoribosyltransferase, EC 2.4.2.11
   PPi + Nicotinate ribonucleotide <-> PRPP + Niacin  (cytosol)
   Genes: gvh:HMPREF9231_0401 or aaxa:NCTC10138_01451

9. Nicotinamidase, EC 3.5.1.19, 3.5.1.4
   H2O + Nicotinamide <-> Niacin + NH3  (cytosol)
   Genes: tep:TepRe1_1603

10. Nicotinamide ribonucleotide phosphohydrolase, EC 3.1.3.5
   H2O + Nicotinamide ribonucleotide <-> Phosphate + N-Ribosylnicotinamide  (cytosol)
   Genes: bih:BIP78_1623

11. N-ribosylnicotinamide ribohydrolase, EC 3.2.2.-, 3.2.2.1
   N-Ribosylnicotinamide + H2O -> Nicotinamide + beta-D-Ribofuranose + H+  (cytosol)
   Genes: tta:Theth_1215 or gvh:HMPREF9231_1032 or gvh:HMPREF9231_0670 or gvg:HMPREF0421_21146

12. Atp:Nicotinamide-Nucleotide Adenylyltransferase, Nucleus, EC 2.7.7.1, 2.7.7.18
   ATP + Nicotinamide ribonucleotide <-> NAD + PPi  (cytosol)
   Genes: gvh:HMPREF9231_0707 or mul:MUL_3692